Tryptophan metabolism - Methanobacterium formicicum DSM1535
KEGG pathway mfi00380
Organism: Methanobacterium formicicum DSM1535 (Prokaryotes > Archaea > Methanobacteriota > Methanobacterium)
Projected from a reference pathway through KEGG orthologs, so not all of it need apply to this organism.
Only part of this genome's gene assignments is listed here.
Class: Metabolism > Amino acid metabolism

Reactions
* L-Formylkynurenine => L-Kynurenine. L-Formylkynurenine + H2O <=> Formate + L-Kynurenine (R01959, EC 3.5.1.9). Catalysed by arylformamidase: DSM1535_1333.
* 3-Hydroxyanthranilate => Cinnavalininate. 2 3-Hydroxyanthranilate + 4 Oxygen <=> Cinnavalininate + 2 Superoxide + 2 Hydrogen peroxide + 2 H+ (R02670, EC 1.11.1.21). Catalysed by catalase-peroxidase: katG (DSM1535_1013).
* Formylanthranilate => Anthranilate. Formylanthranilate + H2O <=> Formate + Anthranilate (R00988, EC 3.5.1.9). Catalysed by arylformamidase: DSM1535_1333.
* 2-Oxoadipate => Glutaryl-CoA. 2-Oxoadipate + CoA + NAD+ <=> Glutaryl-CoA + CO2 + NADH + H+ (R01933, EC 1.2.1.-). Catalysed by dihydrolipoyl dehydrogenase: DSM1535_0195.
* Acetoacetyl-CoA => Acetyl-CoA. 2 Acetyl-CoA <=> CoA + Acetoacetyl-CoA (R00238, EC 2.3.1.9). Catalysed by acetyl-CoA C-acetyltransferase: DSM1535_2143.
* 5-Hydroxy-N-formylkynurenine => 5-Hydroxykynurenine. 5-Hydroxy-N-formylkynurenine + H2O <=> 5-Hydroxykynurenine + Formate (R04911, EC 3.5.1.9). Catalysed by arylformamidase: DSM1535_1333.
